Cardiolipin Biosynthesis CL(18:4(6Z,9Z,12Z,15Z)/18:0/22:5(7Z,10Z,13Z,16Z,19Z)/20:2(11Z,14Z)) (SMP0219609)

Organism: Homo sapiens
Category: Metabolite Pathway / Metabolic

Summary
Cardiolipin (CL) is an important component of the inner mitochondrial membrane where it constitutes about 20% of the total lipid composition. It is essential for the optimal function of numerous enzymes that are involved in mitochondrial energy metabolism (Wikipedia). Cardiolipin biosynthesis occurs mainly in the mitochondria, but there also exists an alternative synthesis route for CDP-diacylglycerol that takes place in the endoplasmic reticulum. This second route may supplement this pathway. All membrane-localized enzymes are coloured dark green in the image. First, dihydroxyacetone phosphate (or glycerone phosphate) from glycolysis is used by the cytosolic enzyme glycerol-3-phosphate dehydrogenase [NAD(+)] to synthesize sn-glycerol 3-phosphate. Second, the mitochondrial outer membrane enzyme glycerol-3-phosphate acyltransferase esterifies an acyl-group to the sn-1 position of sn-glycerol 3-phosphate to form 1-acyl-sn-glycerol 3-phosphate (lysophosphatidic acid or LPA). Third, the enzyme 1-acyl-sn-glycerol-3-phosphate acyltransferase converts LPA into phosphatidic acid (PA or 1,2-diacyl-sn-glycerol 3-phosphate) by esterifying an acyl-group to the sn-2 position of the glycerol backbone. PA is then transferred to the inner mitochondrial membrane to continue cardiolipin synthesis. Fourth, magnesium-dependent phosphatidate cytidylyltransferase catalyzes the conversion of PA into CDP-diacylglycerol. Fifth, CDP-diacylglycerol--glycerol-3-phosphate 3-phosphatidyltransferase synthesizes phosphatidylglycerophosphate (PGP). Sixth, phosphatidylglycerophosphatase and protein-tyrosine phosphatase dephosphorylates PGP to form phosphatidylglycerol (PG). Last, cardiolipin synthase catalyzes the synthesis of cardiolipin by transferring a phosphatidyl group from a second CDP-diacylglycerol to PG. It requires a divalent metal cation cofactor.

Reactions among these elements
1. Dihydroxyacetone phosphate + NADH => Glycerol 3-phosphate + NAD; enzyme: Glycerol-3-phosphate dehydrogenase [NAD(+)], cytoplasmic (GPD1)
2. Stearidonoyl-CoA + Glycerol 3-phosphate => Coenzyme A + LysoPA(18:4(6Z,9Z,12Z,15Z)/0:0); enzyme: Glycerol-3-phosphate acyltransferase (GPAM)

Proteins
Glycerol-3-phosphate dehydrogenase [NAD(+)], cytoplasmic (GPD1, P21695); 1-Acyl-sn-glycerol-3-phosphate acyltransferase epsilon (AGPAT5, Q9NUQ2); Phosphatidate cytidylyltransferase 2 (CDS2, O95674); CDP-diacylglycerol--glycerol-3-phosphate 3-phosphatidyltransferase, mitochondrial (PGS1, Q32NB8); Phosphatidylglycerophosphatase and protein-tyrosine phosphatase 1 (PTPMT1, Q8WUK0); Cardiolipin synthase (CRLS1, Q9UJA2); Glycerol-3-phosphate acyltransferase

Genes in the diagram
GPAM

Metabolites
Coenzyme A; Cytidine monophosphate; Cytidine triphosphate; Dihydroxyacetone phosphate; Glycerol 3-phosphate; Hydrogen Ion; LysoPA(18:4(6Z,9Z,12Z,15Z)/0:0); NAD; NADH; PA(18:4(6Z,9Z,12Z,15Z)/18:0); PG(16:0/16:0); Phosphate; Pyrophosphate; Stearidonoyl-CoA; Stearoyl-CoA; Water

References
PMID 16678169, PMID 21173190, PMID 22409430, PMID 18238778, PMID 16460752, PMID 24549054, PMID 7772607, PMID 14702039, PMID 17974005